models (egreen18/LrGG_GEM): Pyruvate metabolism
Organism: an organism or community that the file does not name
6 reactions and 9 genes.
The model file names no subsystems; reactions are grouped by the subsystem or pathway that their identifiers have in BiGG, VMH, KEGG or MetaCyc, so a group may be only a fragment of its pathway.

- 2 Cytochrome c3+ + D-Lactate <-> 2 H+ + Pyruvate + 2 Cytochrome c2+ in the cytosol. (R)-Lactate:ferricytochrome-c 2-oxidoreductase (EC 1.1.2.4), encoded by G_LGG_RS10400 [LGG_RS10400].
- H+ + Phosphate + O2 + Pyruvate -> CO2 + H2O2 + Acetylphosphate in the cytosol. Pyruvate:oxygen 2-oxidoreductase (phosphorylating) (EC 1.2.3.3), encoded by G_LGG_RS08835 [LGG_RS08835] and G_LGG_RS10315 [LGG_RS10315].
- NAD + D-Lactate <-> H+ + NADH + Pyruvate in the cytosol. (R)-Lactate:NAD+ oxidoreductase (EC 1.1.1.28), encoded by G_LGG_RS10400 [LGG_RS10400].
- L-Lactate + 2 Cytochrome c3+ <-> 2 H+ + Pyruvate + 2 Cytochrome c2+ in the cytosol. (S)-Lactate:ferricytochrome-c 2-oxidoreductase (EC 1.1.2.3), encoded by G_LGG_RS02870 [LGG_RS02870] and G_LGG_RS12075 [LGG_RS12075] and G_LGG_RS06345 [LGG_RS06345].
- ATP + Phosphate + Pyruvate <-> PPi + 2 H+ + AMP + Phosphoenolpyruvate in the cytosol. ATP:pyruvate,phosphate phosphotransferase (EC 2.7.9.1), encoded by G_LGG_RS11260 [LGG_RS11260].
- NAD + L-Malate -> CO2 + NADH + Pyruvate in the cytosol. (S)-malate:NAD+ oxidoreductase (decarboxylating) (EC 1.1.1.38, 1.1.1.39), encoded by G_LGG_RS03415 [LGG_RS03415] or G_LGG_RS13755 [LGG_RS13755].

Genes: G_LGG_RS08835, G_LGG_RS10315, G_LGG_RS10400, G_LGG_RS02870, G_LGG_RS12075, G_LGG_RS06345, G_LGG_RS11260, G_LGG_RS03415, G_LGG_RS13755